One subsystem of Lactobacillus acetotolerans strain UBA4926 (Tjmoutinho/Lactobacillus), a genome-scale metabolic model of Lactobacillus acetotolerans: 6 reactions and 4 genes.
The model file names no subsystems; reactions are grouped by the subsystem or pathway that their identifiers have in BiGG, VMH, KEGG or MetaCyc, so a group may be only a fragment of its pathway.

1. ATP:(R)-glycerate 3-phosphotransferase, EC 2.7.1.31
   ATP + Glycerate <-> ADP + H+ + 3-Phosphoglycerate  (cytosol)
   Genes: 1600_._14_._peg_._562

2. 5,10-Methylenetetrahydrofolate:glycine hydroxymethyltransferase, EC 2.1.2.1
   H2O + Glycine + 5-10-Methylenetetrahydrofolate <-> L-Serine + Tetrahydrofolate  (cytosol)
   Genes: 1600_._14_._peg_._757

3. D-Glycerate:NADP+ 2-oxidoreductase, EC 1.1.1.79, 1.1.1.81
   NADP + Glycerate <-> NADPH + H+ + Hydroxypyruvate  (cytosol)
   Genes: 1600_._14_._peg_._1332 or 1600_._14_._peg_._1332

4. D-Glycerate:NAD+ 2-oxidoreductase, EC 1.1.1.26, 1.1.1.29, 1.1.1.81
   NAD + Glycerate <-> NADH + H+ + Hydroxypyruvate  (cytosol)
   Genes: 1600_._14_._peg_._1332 or 1600_._14_._peg_._1332 or 1600_._14_._peg_._1332

5. rxn12191, EC 1.1.1.-, 1.1.1.1
   NADP + Choline <-> NADPH + H+ + Betaine aldehyde  (cytosol)
   Genes: 1600_._14_._peg_._375

6. choline dehydrogenase, EC 1.1.1.1
   NAD + Choline <-> NADH + H+ + Betaine aldehyde  (cytosol)
   Genes: 1600_._14_._peg_._375

Subsystem: Glycine, serine and threonine metabolism